A KEGG organism pathway
Organism: Buchnera aphidicola 5A (Acyrthosiphon pisum) (Prokaryotes > Bacteria > Enterobacteria > Buchnera)
Projected from a reference pathway through KEGG orthologs, so not all of it need apply to this organism.

[Genes]
dnaK (BUAP5A_151): DnaK protein [K04043]
groEL (BUAP5A_019): 60 kDa chaperonin [K04077; EC 5.6.1.7]
htpG (BUAP5A_476): heat shock protein 90 [K04079]
BUAP5A_551: tRNA-Met [K14230]

Name of this pathway: Integrated stress response (ISR) signaling pathway - Buchnera aphidicola 5A (Acyrthosiphon pisum)
KEGG pathway bap04156
Class: Cellular Processes > Cell growth and death
